L_lactis_NZ9000 (DriesClose/Validation-PaRMMoSaHN): phosphatidylcholine biosynthesis I
Organism: an organism or community that the file does not name
7 reactions and 2 genes.

1. ATP:choline phosphotransferase, EC 2.7.1.32
   ATP + Choline => H+ + ADP + Phosphocholine  (cytosol)
   Genes: KDHFCO_09380

2. CTP:choline-phosphate cytidylyltransferase, EC 2.7.7.15
   CTP + Phosphocholine <=> PPi + CDPcholine  (cytosol)

3. CDP-choline:1,2-diacyl-sn-glycerol cholinephosphotransferase, EC 2.7.8.2, 2.7.8.16
   CDPcholine + 1,2-Diacyl-sn-glycerol => H+ + CMP + Lecithin  (cytosol)
   Genes: KDHFCO_10255

4. CDP-choline:1-alkyl-2-acetylglycerol cholinephosphotransferase, EC 2.7.8.2, 2.7.8.16
   CDPcholine + 1-Alkyl-2-acetyl-sn-glycerol <=> H+ + CMP + 2-Acetyl-1-alkyl-sn-glycero-3-phosphocholine  (cytosol)
   Genes: KDHFCO_10255

5. rxn07266, EC 2.7.8.2, 2.7.8.16
   CDPcholine + 1-Alkyl-2-acylglycerol <=> H+ + CMP + 1-Radyl-2-acyl-sn-glycero-3-phosphocholine  (cytosol)
   Genes: KDHFCO_10255

6. CTP:choline-phosphate cytidylyltransferase, EC 2.7.7.15
   CTP + 2-Trimethylaminoethylphosphonate <=> PPi + CMP-2-trimethylaminoethylphosphonate  (cytosol)

7. CMP-N-trimethyl-2-aminoethylphosphonate:1,2-diacylglycerol cholinephosphotransferase, EC 2.7.8.2, 2.7.8.16
   CMP-2-trimethylaminoethylphosphonate + 1,2-Diacyl-sn-glycerol <=> H+ + CMP + Diacylglyceryl-2-trimethylaminoethylphosphonate  (cytosol)
   Genes: KDHFCO_10255

Genes: KDHFCO_09380, KDHFCO_10255